Porphyrin and chlorophyll metabolism in Corynebacterium glutamicum ATCC 13032
Subsystem of Corynebacterium glutamicum ATCC 13032_GCF_000011325.1.seed (wupeng1998/PEAR), a genome-scale metabolic model of Corynebacterium glutamicum ATCC 13032. It holds 26 reactions and 16 genes.
The model file names no subsystems; reactions are grouped by the subsystem or pathway that their identifiers have in BiGG, VMH, KEGG or MetaCyc, so a group may be only a fragment of its pathway.

1. Uroporphyrinogen I carboxy-lyase (rxn03384_c0), EC 4.1.1.37
   4 H+ + UroporphyrinogenI => 4 CO2 + CoproporphyrinogenI  (cytosol)
   Genes: hemE

2. ATP:cob(I)yrinic acid-a,c-diamide Cobeta-adenosyltransferase (rxn03535_c0), EC 2.5.1.17
   ATP + H+ + Cob(I)yrinate diamide => Triphosphate + Adenosyl cobyrinate diamide  (cytosol)
   Genes: CGL_RS12750

3. 5-aminolevulinate hydro-lyase (adding 5-aminolevulinate and cyclizing; porphobilinogen-forming) (rxn00029_c0), EC 4.2.1.24
   2 5-Aminolevulinate => 2 H2O + H+ + Porphobilinogen  (cytosol)
   Genes: hemB

4. porphobilinogen:(4-[2-carboxyethyl]-3-[carboxymethyl]pyrrol-2-yl)methyltransferase (hydrolysing) (rxn00060_c0), EC 2.5.1.61, 4.3.1.8
   H2O + 4 Porphobilinogen => 4 NH3 + Hydroxymethylbilane  (cytosol)
   Genes: hemC

5. Hydroxymethylbilane hydro-lyase(cyclizing) (rxn02264_c0), EC 4.2.1.75
   Hydroxymethylbilane <=> H2O + UroporphyrinogenIII  (cytosol)
   Genes: CGL_RS02185

6. Uroporphyrinogen-III carboxy-lyase (rxn02288_c0), EC 4.1.1.37
   4 H+ + UroporphyrinogenIII => 4 CO2 + CoproporphyrinogenIII  (cytosol)
   Genes: hemE

7. Coproporphyrinogen:oxygen oxidoreductase(decarboxylating) (rxn02303_c0), EC 1.3.3.3
   O2 + 2 H+ + CoproporphyrinogenIII => 2 H2O + 2 CO2 + ProtoporphyrinogenIX  (cytosol)

8. Protoporphyrinogen-IX:oxygen oxidoreductase (rxn02304_c0), EC 1.3.3.4
   3 O2 + 2 ProtoporphyrinogenIX => 6 H2O + 2 Protoporphyrin  (cytosol)
   Genes: CGL_RS02220

9. protoporphyrinogen oxidase (rxn20627_c0), EC 1.3.3.4
   3 O2 + ProtoporphyrinogenIX <=> 3 H2O2 + Protoporphyrin  (cytosol)
   Genes: CGL_RS02220

10. protoheme ferro-lyase (protoporphyrin-forming) (rxn00224_c0), EC 4.99.1.1
   Protoporphyrin + Fe2+ => Heme + 2 H+  (cytosol)

11. protoheme IX farnesyltransferase (rxn05120_c0), EC 2.5.1.-
   H2O + Heme + Farnesyldiphosphate => PPi + H+ + hemeO  (cytosol)
   Genes: CGL_RS07865

12. (S)-4-Amino-5-oxopentanoate 4,5-aminomutase (rxn01629_c0), EC 5.4.3.8
   5-Aminolevulinate <=> L-Glutamate1-semialdehyde  (cytosol)
   Genes: hemL

13. L-glutamate-semialdehyde: NADP+ oxidoreductase(L-glutamyl-tRNA(Glu)-forming) (rxn06591_c0), EC 1.2.1.70
   NADPH + H+ + L-Glutamyl-tRNA-Glu <=> NADP + L-Glutamate1-semialdehyde + tRNA-Glu  (cytosol)
   Genes: CGL_RS02120

14. L-Glutamate:tRNA(Glu) ligase (AMP-forming) (rxn06937_c0), EC 6.1.1.17, 6.1.1.24
   ATP + L-Glutamate + tRNA-Glu => PPi + AMP + H+ + L-Glutamyl-tRNA-Glu  (cytosol)
   Genes: gltX or gltX

15. S-Adenosyl-L-methionine:1-precorrin-6Y C5,15-methyltransferase (C-12-decarboxylating) (rxn03491_c0), EC 2.1.1.132
   2 S-Adenosyl-L-methionine + Precorrin 6B => CO2 + 2 S-Adenosyl-homocysteine + 2 H+ + Precorrin 8  (cytosol)
   Genes: cbiE

16. ATP:cobinamide Cobeta-adenosyltransferase (rxn05029_c0), EC 2.5.1.17
   ATP + H+ + Cobinamide => Triphosphate + Adenosyl cobinamide  (cytosol)
   Genes: CGL_RS12750

17. Adenosyl cobinamide kinase (rxn03536_c0), EC 2.7.1.156
   ATP + Adenosyl cobinamide => ADP + H+ + Adenosyl cobinamide phosphate  (cytosol)
   Genes: CGL_RS10915

18. Adenosyl cobinamide phosphate guanyltransferase (rxn03537_c0), EC 2.7.7.62
   GTP + Adenosyl cobinamide phosphate => PPi + H+ + Adenosylcobinamide-GDP  (cytosol)
   Genes: CGL_RS10915

19. Adenosylcobalamin 5'-phosphate synthase (rxn03538_c0), EC 2.7.8.26
   alpha-Ribazole + Adenosylcobinamide-GDP <=> H+ + GMP + Calomide  (cytosol)
   Genes: CGL_RS10925

20. rxn04413 (rxn04413_c0), EC 2.7.1.156
   GTP + Adenosyl cobinamide => GDP + H+ + Adenosyl cobinamide phosphate  (cytosol)
   Genes: CGL_RS10915

21. ATP:cob(I)alamin Co-beta-adenosyltransferase (rxn01084_c0), EC 2.5.1.17
   ATP + Cbl => Calomide + Triphosphate  (cytosol)
   Genes: CGL_RS12750

22. precorrin-3A,NADH:oxygen oxidoreductase (20-hydroxylating) (rxn03532_c0), EC 1.14.13.83
   NADH + O2 + 2 H+ + Precorrin 3A => H2O + NAD + Precorrin 3B  (cytosol)
   Genes: CGL_RS07420

23. Nicotinate-nucleotide:dimethylbenzimidazole phospho-D-ribosyltransferase (rxn02897_c0), EC 2.4.2.21
   Nicotinate ribonucleotide + Dimethylbenzimidazole <=> H+ + Niacin + alpha-Ribazole 5'-phosphate  (cytosol)
   Genes: cobT

24. alpha-ribazole 5-phosphate phosphatase (rxn03150_c0), EC 3.1.3.73
   H2O + alpha-Ribazole 5'-phosphate => Phosphate + alpha-Ribazole  (cytosol)

25. S-Adenosyl-L-methionine:uroporphyrin-III C-methyltransferase (rxn02056_c0), EC 4.99.1.4
   2 H+ + Siroheme <=> Sirohydrochlorin + Fe2+  (cytosol)
   Genes: CGL_RS14005

26. S-Adenosyl-L-methionine:uroporphyrin-III C-methyltransferase (rxn02774_c0), EC 1.3.1.76
   NAD + Precorrin 2 => NADH + 2 H+ + Sirohydrochlorin  (cytosol)

Genes: hemE, hemC, CGL_RS02185, CGL_RS12750, gltX, CGL_RS07865, hemB, CGL_RS10915, hemL, cbiE, CGL_RS10925, CGL_RS02220, CGL_RS07420, cobT, CGL_RS14005, CGL_RS02120